guanosine nucleotides degradation III in an organism or community that the file does not name
Subsystem of output_orthofinder_from_UTI89 (PaulineGHG/aucomana), a genome-scale metabolic model of an organism or community that the file does not name. It holds 3 reactions and 5 genes.

- GMP + H2O → guanosine + phosphate in the cytosol. UDP-sugar hydrolase (5'-nucleotidase), encoded by SF0425.
- guanosine + phosphate ⇌ guanine + α-D-ribose-1-phosphate in the cytosol. purine nucleoside phosphorylase, encoded by SF4416.
- xanthine + H2O + NAD+ ⇌ urate + NADH + H+ in the cytosol. xanthine dehydrogenase iron-sulfur binding subunit, encoded by (SF2868) or (SF2869) or (SF2870).